# Cardiolipin Biosynthesis CL(8:0/16:0/a-21:0/22:0) (SMP0314244)

Organism: Mus musculus
Category: Metabolite Pathway / Metabolic

## Summary
Cardiolipin (CL) is an important component of the inner mitochondrial membrane where it constitutes about 20% of the total lipid composition. It is essential for the optimal function of numerous enzymes that are involved in mitochondrial energy metabolism (Wikipedia). Cardiolipin biosynthesis occurs mainly in the mitochondria, but there also exists an alternative synthesis route for CDP-diacylglycerol that takes place in the endoplasmic reticulum. This second route may supplement this pathway. All membrane-localized enzymes are coloured dark green in the image. First, dihydroxyacetone phosphate (or glycerone phosphate) from glycolysis is used by the cytosolic enzyme glycerol-3-phosphate dehydrogenase [NAD(+)] to synthesize sn-glycerol 3-phosphate. Second, the mitochondrial outer membrane enzyme glycerol-3-phosphate acyltransferase esterifies an acyl-group to the sn-1 position of sn-glycerol 3-phosphate to form 1-acyl-sn-glycerol 3-phosphate (lysophosphatidic acid or LPA). Third, the enzyme 1-acyl-sn-glycerol-3-phosphate acyltransferase converts LPA into phosphatidic acid (PA or 1,2-diacyl-sn-glycerol 3-phosphate) by esterifying an acyl-group to the sn-2 position of the glycerol backbone. PA is then transferred to the inner mitochondrial membrane to continue cardiolipin synthesis. Fourth, magnesium-dependent phosphatidate cytidylyltransferase catalyzes the conversion of PA into CDP-diacylglycerol. Fifth, CDP-diacylglycerol--glycerol-3-phosphate 3-phosphatidyltransferase synthesizes phosphatidylglycerophosphate (PGP). Sixth, phosphatidylglycerophosphatase and protein-tyrosine phosphatase dephosphorylates PGP to form phosphatidylglycerol (PG). Last, cardiolipin synthase catalyzes the synthesis of cardiolipin by transferring a phosphatidyl group from a second CDP-diacylglycerol to PG. It requires a divalent metal cation cofactor.

## Proteins
Glycerol-3-phosphate dehydrogenase [NAD(+)], cytoplasmic (Gpd1, P13707); Glycerol-3-phosphate dehydrogenase [NAD(+)], cytoplasmic (Gpd1, Q5DTS5); 1-Acyl-sn-glycerol-3-phosphate acyltransferase epsilon (Agpat5, Q9D1E8); 1-acyl-sn-glycerol-3-phosphate acyltransferase epsilon (Agpat5, Q8CGN6); Phosphatidate cytidylyltransferase 2 (Cds2, Q99L43); Phosphatidate cytidylyltransferase 2 (Cds2, Q6NSU1); CDP-diacylglycerol--glycerol-3-phosphate 3-phosphatidyltransferase, mitochondrial (Pgs1, Q8BHF7); CDP-diacylglycerol--glycerol-3-phosphate 3-phosphatidyltransferase, mitochondrial (Pgs1, Q8R4R7); Phosphatidylglycerophosphatase and protein-tyrosine phosphatase 1 (Ptpmt1, Q66GT5); Phosphatidylglycerophosphatase and protein-tyrosine phosphatase 1 (Ptpmt1, Q9D622); Glycerol-3-phosphate acyltransferase; Cardiolipin synthase

## Genes in the diagram
Gpam, Crls1

## Metabolites
Coenzyme A; Cytidine monophosphate; Cytidine triphosphate; Dihydroxyacetone phosphate; Glycerol 3-phosphate; Hydrogen Ion; LysoPA(8:0/0:0); NAD; NADH; Octanoyl-CoA; PA(8:0/16:0); PG(16:0/16:0); Phosphate; Pyrophosphate; Water

## Reactions among these elements
1. Dihydroxyacetone phosphate + NADH => Glycerol 3-phosphate + NAD; catalysed by Glycerol-3-phosphate dehydrogenase [NAD(+)], cytoplasmic (Gpd1)
2. Octanoyl-CoA + Glycerol 3-phosphate => Coenzyme A + LysoPA(8:0/0:0); catalysed by Glycerol-3-phosphate acyltransferase (Gpam)

## References
PMID 3027100, PMID 3755721, PMID 3015943, PMID 1721057, PMID 16682971, PMID 16141072